# Phosphatidylethanolamine Biosynthesis PE(22:2(13Z,16Z)/18:3(6Z,9Z,12Z)) (SMP0167067, PW168736)

Organism: Rattus norvegicus
Category: Metabolite Pathway / Metabolic
Propagated by homology from SMP0015702

## Description
Phosphatidylethanolamines (PE) are a class of phospholipids that incorporate a phosphoric acid headgroup into a diacylglycerol backbone. They are the second most abundant phospholipid in eukaryotic cell membranes, and contrary to phosphatidylcholine, it is concentrated with phosphatidylserine in the cell membrane's inner leaflet. In Homo sapiens, there exist two phosphatidylethanolamine biosynthesis pathways. In the visualization, all enzymes that are dark green in colour are membrane-localized. The first pathway synthesizes phosphatidylethanolamine from ethanolamine via the Kennedy pathway. First, the cytosol-localized enzyme choline/ethanolamine kinase catalyzes the conversion of choline into phosphocholine. Second, choline-phosphate cytidylyltransferase, localized to the endoplasmic reticulum membrane, catalyzes the conversion of phosphocholine to CDP-choline. Last, choline/ethanolaminephosphotransferase catalyzes phosphatidylcholine biosynthesis from CDP-choline. It requires either magnesium or manganese ions as cofactors. Phosphatidylethanolamine is also synthesized from phosphatidylserine at the mitochondrial inner membrane by phosphatidylserine decarboxylase. Phosphatidylserine, itself, is synthesized using a base-exchange reaction with phosphatidylcholine. This reaction is catalyzed by phosphatidylserine synthase which is located in the endoplasmic reticulum membrane.

## Reactions among these elements
1. Ethanolamine + Adenosine triphosphate => O-Phosphoethanolamine + Adenosine diphosphate + Hydrogen Ion; catalyst: Choline/ethanolamine kinase (Chka)
2. CDP-ethanolamine + DG(22:2(13Z,16Z)/18:3(6Z,9Z,12Z)/0:0) => Cytidine monophosphate + PE(22:2(13Z,16Z)/18:3(6Z,9Z,12Z)); catalyst: Choline/ethanolaminephosphotransferase
3. PC(22:2(13Z,16Z)/18:3(6Z,9Z,12Z)) + L-Serine => Choline + PS(22:2(13Z,16Z)/18:3(6Z,9Z,12Z)); catalyst: Phosphatidylserine synthase
4. PS(22:2(13Z,16Z)/18:3(6Z,9Z,12Z)) => PE(22:2(13Z,16Z)/18:3(6Z,9Z,12Z)) + Carbon dioxide; catalyst: Phosphatidylserine decarboxylase

## Proteins
Choline/ethanolamine kinase; Choline-phosphate cytidylyltransferase B; PhosphatidylSerine SYnthase; Choline/EthanolaminePhosphoTransferase

## Genes in the diagram
Etnk2, Pcyt1b, Ptdss1, Pisd, Selenoi

## Metabolites
Adenosine diphosphate; Adenosine triphosphate; Carbon dioxide; CDP-ethanolamine; Choline; Cytidine monophosphate; Cytidine triphosphate; DG(22:2(13Z,16Z)/18:3(6Z,9Z,12Z)/0:0); Ethanolamine; Hydrogen Ion; L-Serine; O-Phosphoethanolamine; PC(22:2(13Z,16Z)/18:3(6Z,9Z,12Z)); PE(22:2(13Z,16Z)/18:3(6Z,9Z,12Z)); Phosphatidylcholine; PS(22:2(13Z,16Z)/18:3(6Z,9Z,12Z)); Pyrophosphate

## References
PMID 15057822, PMID 15632090, PMID 22673903